One subsystem of ModelinRefCondition_csn_c (bgoli/cbmpy-dev), a genome-scale metabolic model of an organism or community that the file does not name: 3 reactions.
The model file names no subsystems; reactions are grouped by the subsystem or pathway that their identifiers have in BiGG, VMH, KEGG or MetaCyc, so a group may be only a fragment of its pathway.

1. acid phosphatase (FMN), EC 3.1.3.102, 3.1.3.2
   H2O + FMN -> Phosphate + Riboflavin  (cytosol)

2. GTP cyclohydrolase II
   3 H2O + GTP -> 2 H+ + Diphosphate + Formate + 2,5-Diamino-6-hydroxy-4-(5'-phosphoribosylamino)-pyrimidine  (cytosol)

3. diaminohydroxyphosphoribosylaminopyrimidine deaminase
   H+ + H2O + 2,5-Diamino-6-hydroxy-4-(5'-phosphoribosylamino)-pyrimidine -> Ammonium + 5-Amino-6-(5'-phosphoribosylamino)uracil  (cytosol)

Subsystem: Riboflavin metabolism